Transport, Golgi Apparatus in an organism or community that the file does not name
Subsystem of iOpol (iAMB-RWTH-Aachen/Opol-GSMM), a genome-scale metabolic model of an organism or community that the file does not name. It holds 11 reactions and 2 genes.
The model file names no subsystems; reactions are grouped by the subsystem or pathway that their identifiers have in BiGG, VMH, KEGG or MetaCyc, so a group may be only a fragment of its pathway.

1. m7masnB transport from endoplasmic reticulum to Golgi apparatus
   G10694 [endoplasmic reticulum] <=> G10694 [Golgi apparatus]

2. O-linked mannosyl transport, Golgi
   (Man)1 (Ser/Thr)1 [endoplasmic reticulum] <=> (Man)1 (Ser/Thr)1 [Golgi apparatus]

3. Chitin transport, Golgi
   Chitin (monomer) [Golgi apparatus] <=> Chitin (monomer) [cytosol]

4. Mannan transport into Golgi
   Mannan [cytosol] <=> Mannan [Golgi apparatus]

5. GDP intracellular transport
   GDP [Golgi apparatus] <=> GDP [cytosol]

6. GDP-mannose antiport
   GDP-D-mannose [cytosol] + GMP [Golgi apparatus] => GDP-D-mannose [Golgi apparatus] + GMP [cytosol]
   Genes: OGAPODRAFT_17214

7. UDPgalactose transport (Golgi apparatus)
   UDPgalactose [cytosol] => UDPgalactose [Golgi apparatus]
   Genes: OGAPODRAFT_98534

8. CO2 Golgi transport
   CO2 [cytosol] <=> CO2 [Golgi apparatus]

9. phosphatidylethanolamine Golgi transport, yeast-specific
   phosphatidylethanolamine, yeast-specific [cytosol] <=> phosphatidylethanolamine, yeast-specific [Golgi apparatus]

10. phosphatidylserine Golgi transport, yeast-specific
   phosphatidylserine, yeast-specific [cytosol] <=> phosphatidylserine, yeast-specific [Golgi apparatus]

11. Water transport into golgi
   H2O [cytosol] <=> H2O [Golgi apparatus]

Genes: OGAPODRAFT_17214, OGAPODRAFT_98534